One subsystem of Sphingomonas_sp__Leaf357_SEED_model (roschlec/phdproject), a genome-scale metabolic model of Sphingomonas sp. Leaf357: 16 reactions and 18 genes.
The model file names no subsystems; reactions are grouped by the subsystem or pathway that their identifiers have in BiGG, VMH, KEGG or MetaCyc, so a group may be only a fragment of its pathway.

reaction | equation | compartment | EC | gene rule | PMID
rxn03397_c0 | S-Adenosyl-L-methionine + 2-Octaprenyl-6-methoxy-1,4-benzoquinone => S-Adenosyl-homocysteine + H+ + 2-Octaprenyl-3-methyl-6-methoxy-1,4-benzoquinone | cytosol_0 | 2.1.1.201 | fig|1736350.4.peg.2716 | -
2 Octaprenyl 3 methyl 6 methoxy 1 4 benzoquinone NADPH2 oxygen oxidoreductase | NADPH + O2 + H+ + 2-Octaprenyl-3-methyl-6-methoxy-1,4-benzoquinone => H2O + NADP + 2-Octaprenyl-3-methyl-5-hydroxy-6-methoxy-1,4-benzoquinone | cytosol_0 | 1.14.13.- | fig|1736350.4.peg.415 or fig|1736350.4.peg.3085 | -
3-demethylubiquinone-9 3-o-methyltransferase | 2-Octaprenyl-3-methyl-5-hydroxy-6-methoxy-1,4-benzoquinone + S-Adenosyl-L-methionine => Ubiquinone-8 + S-Adenosyl-homocysteine + H+ | cytosol_0 | 2.1.1.64 | unknown gene | -
L-Tyrosine:2-oxoglutarate aminotransferase | 2-Oxoglutarate + L-Tyrosine <=> L-Glutamate + p-hydroxyphenylpyruvate | cytosol_0 | 2.6.1.1, 2.6.1.5, 2.6.1.57 | (fig|1736350.4.peg.171 or fig|1736350.4.peg.316 or fig|1736350.4.peg.521) or (fig|1736350.4.peg.471 and fig|1736350.4.peg.471) | -
4 Hydroxyphenylpyruvate oxygen oxidoreductase hydroxylating decarboxylating | O2 + p-hydroxyphenylpyruvate <=> CO2 + Homogentisate | cytosol_0 | 1.13.11.27 | (fig|1736350.4.peg.3612 or fig|1736350.4.peg.3320) or (fig|1736350.4.peg.3320 or fig|1736350.4.peg.3612) | -
rxn04674 | S-Adenosyl-L-methionine + Demethylphylloquinone => S-Adenosyl-homocysteine + H+ + Vitamin K1 | cytosol_0 | 2.1.1.163 | fig|1736350.4.peg.2716 | -
1R 6R 6 hydroxy 2 succinylcyclohexa 2 4 diene 1 carboxylate hydrolyase 2 succinylbenzoate forming | SHCHC => H2O + Succinylbenzoate | cytosol_0 | 4.2.1.113 | unknown gene | -
O-Succinylbenzoate:CoA ligase (AMP-forming) | ATP + CoA + Succinylbenzoate => PPi + AMP + H+ + Succinylbenzoyl-CoA | cytosol_0 | 6.2.1.26 | fig|1736350.4.peg.962 or fig|1736350.4.peg.240 | -
4 2 carboxyphenyl 4 oxobutanoyl CoA dehydratase cyclizing | H+ + Succinylbenzoyl-CoA => H2O + 1,4-Dihydroxy-2-naphthoyl-CoA | cytosol_0 | 4.1.3.36 | fig|1736350.4.peg.1034 or fig|1736350.4.peg.3331 or fig|1736350.4.peg.705 or fig|1736350.4.peg.972 | -
chorismate pyruvate-lyase (4-hydroxybenzoate-forming) | Chorismate => Pyruvate + 4-Hydroxybenzoate | cytosol_0 | 4.1.3.40 | unknown gene | -
solanesyl-diphosphate:4-hydroxybenzoate nonaprenyltransferase | 4-Hydroxybenzoate + Solanesyl diphosphate <=> PPi + H+ + Nonaprenyl-4-hydroxybenzoate | cytosol_0 | 2.5.1.39 | fig|1736350.4.peg.3034 | -
all trans octaprenyl diphosphate 4 hydroxybenzoate 3 octaprenyltransferase | 4-Hydroxybenzoate + Farnesylfarnesylgeraniol => PPi + H+ + 3-Octaprenyl-4-hydroxybenzoate | cytosol_0 | 2.5.1.-, 2.5.1.39 | fig|1736350.4.peg.3034 | -
3 octaprenyl 4 hydroxybenzoate carboxy lyase | 3-Octaprenyl-4-hydroxybenzoate + H+ => CO2 + 2-Octaprenylphenol | cytosol_0 | 4.1.1.- | unknown gene | -
rxn03394 | NADPH + O2 + H+ + 2-Octaprenylphenol => H2O + NADP + 2-Octaprenyl-6-hydroxyphenol | cytosol_0 | 1.14.13.- | fig|1736350.4.peg.2717 or fig|1736350.4.peg.3309 | -
S adenosyl L methionine 3 all trans octaprenylbenzene 1 2 diol 2 O methyltransferase | 2-Octaprenyl-6-hydroxyphenol + S-Adenosyl-L-methionine => 2-Octaprenyl-6-methoxyphenol + S-Adenosyl-homocysteine + H+ | cytosol_0 | 2.1.1.222 | unknown gene | -
Chorismate hydroxymutase | Chorismate => Isochorismate | cytosol_0 | 5.4.4.2, 5.4.99.6 | unknown gene | -

Genes: fig|1736350.4.peg.3034, fig|1736350.4.peg.2716, fig|1736350.4.peg.171, fig|1736350.4.peg.316, fig|1736350.4.peg.521, fig|1736350.4.peg.471, fig|1736350.4.peg.415, fig|1736350.4.peg.3085, fig|1736350.4.peg.3612, fig|1736350.4.peg.3320, fig|1736350.4.peg.1034, fig|1736350.4.peg.3331, fig|1736350.4.peg.705, fig|1736350.4.peg.972, fig|1736350.4.peg.2717, fig|1736350.4.peg.3309, fig|1736350.4.peg.962, fig|1736350.4.peg.240

Subsystem: Ubiquinone and other terpenoid-quinone biosynthesis